model_r1 (LabFisUFV/lista-GEM): Transport, extracellular
Organism: an organism or community that the file does not name
3 reactions and 8 genes.

reaction | equation | compartment | EC | gene rule | PMID
decane transport e--c | decane [extracellular] ⇌ decane [cytoplasm] | several | - | ODQ68892.1 or ODQ69081.1 or ODQ70013.1 or ODQ71421.1 or ODQ72086.1 or ODQ72299.1 or ODQ72830.1 or ODQ68892.1 or ODQ69081.1 or ODQ70013.1 or ODQ71421.1 or ODQ72086.1 or ODQ72299.1 or ODQ72830.1 or ODQ73363.1 | -
hexadecane transport e--c | hexadecane [extracellular] ⇌ hexadecane [cytoplasm] | several | - | ODQ68892.1 or ODQ69081.1 or ODQ70013.1 or ODQ71421.1 or ODQ72086.1 or ODQ72299.1 or ODQ72830.1 or ODQ68892.1 or ODQ69081.1 or ODQ70013.1 or ODQ71421.1 or ODQ72086.1 or ODQ72299.1 or ODQ72830.1 or ODQ73363.1 | -
dodecane transport e--c | dodecane [extracellular] ⇌ dodecane [cytoplasm] | several | - | ODQ68892.1 or ODQ69081.1 or ODQ70013.1 or ODQ71421.1 or ODQ72086.1 or ODQ72299.1 or ODQ72830.1 or ODQ68892.1 or ODQ69081.1 or ODQ70013.1 or ODQ71421.1 or ODQ72086.1 or ODQ72299.1 or ODQ72830.1 or ODQ73363.1 | -

Genes: ODQ68892.1, ODQ69081.1, ODQ70013.1, ODQ71421.1, ODQ72086.1, ODQ72299.1, ODQ72830.1, ODQ73363.1